Brevundimonas-naejangsanensis (paromita98/RECONSTRUCTION-OF-GENOME-SCALE-METABOLIC-MODEL): NAD(P)/NADPH interconversion
Organism: Brevundimonas naejangsanensis
10 reactions and 5 genes.

- ATP + NAD -> H+ + ADP + NADP in the cytosol. ATP:NAD+ 2'-phosphotransferase (EC 2.7.1.23), encoded by NZ_CP032707_1_2176861_2176166.
- ATP + NADH -> H+ + ADP + NADPH in the cytosol. ATP:NADH 2'-phosphotransferase (EC 2.7.1.86, 2.7.1.96), no gene assigned.
- H+ + NADH + Menaquinone 7 -> NAD + mql7 in the cytosol. quinone reductase (EC 1.6.5.2), encoded by NZ_CP032707_1_2667217_2666618.
- H+ + NADH + Q -> NAD + QH2 in the cytosol. NADH:ubiquinone oxidoreductase (EC 1.6.5.9), encoded by NZ_CP032707_1_2890035_2888701 and NZ_CP032707_1_2895007_2894015 and NZ_CP032707_1_2898381_2897185.
- H+ + NADH + 2-Demethylmenaquinone 8 -> NAD + 2-Demethylmenaquinol 8 in the cytosol. quinone reductase (EC 1.6.5.2), encoded by NZ_CP032707_1_2667217_2666618.
- NAD + GTP -> H+ + NADP + GDP in the cytosol. NAD kinase (GTP) (EC 2.7.1.23), encoded by NZ_CP032707_1_2176861_2176166.
- NAD + dATP -> H+ + NADP + dADP in the cytosol. NAD kinase (dATP) (EC 2.7.1.23), encoded by NZ_CP032707_1_2176861_2176166.
- NAD + dGTP -> H+ + NADP + dGDP in the cytosol. NAD kinase (dGTP) (EC 2.7.1.23), encoded by NZ_CP032707_1_2176861_2176166.
- NAD + dCTP -> H+ + NADP + dCDP in the cytosol. NAD kinase (dCTP) (EC 2.7.1.23), encoded by NZ_CP032707_1_2176861_2176166.
- NAD + TTP -> H+ + NADP + dTDP in the cytosol. NAD kinase (dTTP) (EC 2.7.1.23), encoded by NZ_CP032707_1_2176861_2176166.